Selenocompound metabolism in Streptococcus mutans GS-5
Subsystem of Path2Models BMID000000142789, a genome-scale metabolic model of Streptococcus mutans GS-5. It holds 7 reactions and 6 genes.
The model assigns no subsystems; reactions are grouped by the KEGG pathway of their KEGG reaction, so a group may be only a fragment of its pathway. Arrows are two-way because the pipeline did not curate directions.

1. Hydrogen selenide:NADP+ oxidoreductase, EC 1.8.1.2, 1.8.1.9
   2 H(+) + 3 H2O + 3 NADP(+) + hydrogen selenide <=> 5 H(+) + selenous acid + 3 NADPH  (intracellular)
   Genes: SMUGS5_01995 or SMUGS5_03860

2. Selenomethionine:tRNAMet ligase (AMP-forming), EC 6.1.1.10
   diphosphate(3-) + AMP + Sem-tRNA(Met) <=> L-selenomethionine + ATP + tRNA(Met)  (intracellular)
   Genes: SMUGS5_07375

3. 5-methyltetrahydropteroyltri-L-glutamate:L-selenohomocysteine Se-methyltransferase, EC 2.1.1.13, 2.1.1.14
   5 H(+) + L-selenomethionine + tetrahydropteroyltri-L-glutamate(4-) <=> 5 H(+) + selenohomocysteine + 5-methyltetrahydropteroyltri-L-glutamate(4-)  (intracellular)
   Genes: SMUGS5_03880

4. Selenocystathionine L-homocysteine-lyase (deaminating), EC 4.4.1.8
   2 H(+) + NH4(+) + pyruvate + selenohomocysteine <=> 2 H(+) + L-selenocystathionine + H2O  (intracellular)
   Genes: SMUGS5_07560

5. L-selenocysteine selenide-lyase (L-alanine-forming), EC 4.4.1.16
   H(+) + L-alanine zwitterion + an oxidized electron acceptor + hydrogen selenide <=> AH2 + L-selenocysteine zwitterion  (intracellular)
   Genes: SMUGS5_00975

6. Se-methyl-L-selenocysteine methaneselenol-lyase (deaminating; pyruvate-forming), EC 4.4.1.16
   H2O + Se-methyl-L-selenocysteine zwitterion <=> NH4(+) + pyruvate + methylselenol  (intracellular)
   Genes: SMUGS5_00975

7. methaneselenol:NADP+ oxidoreductase, EC 1.8.1.9
   2 H2O + 2 NADP(+) + methylselenol <=> 2 H(+) + Methylselenic acid + 2 NADPH  (intracellular)
   Genes: SMUGS5_01995 or SMUGS5_03860